Pathway: Vancomycin resistance - Escherichia coli LY180
KEGG pathway ecol01502
Organism: Escherichia coli LY180 (Prokaryotes > Bacteria > Enterobacteria > Escherichia)
Derived from the reference map by orthology, which does not show that the pathway is active here.
Class: Human Diseases > Drug resistance: antimicrobial

Vancomycin (VCM) is a glycopeptide antibiotic agent that inhibits the synthesis of peptidolgycan in the production of bacterial cell walls. It is active in most Gram-positive bacteria and acts by binding to the D-Ala-D-Ala C-terminus of pentapeptide, thus blocking the addition of subunits to the peptidoglycan backbone. The resistance to VCM was first described among enterococci in the late 1980s in Europe. Subsequently, vancomycin-resistant enteococci (VRE) have been observed in many countries. The genes encoding resistance are carried on plasmids that can tranfer themselves from cell to cell and on tranponsons that can jump from plamids to the chromosome. Up to now, at least six resistance operon types are characterized, namely VanA, VanB, VanC, VanD, VanE and VanG. The VanA and VanB operons are detected on plasmids or in the chromosome, whereas the rest are found in the chromosome. In addition, Streptomyces, which is non-pathogenic, non-glycopeptide-producing actinomycete, also shows high-level resistance to VCM. In Streptomyces, novel genes (vanK and vanJ) are characterized with no counterparts found in the resistance clusters of pathogenic bacteria. The expression of vancomycin resistance pathway is induced by the VanS-VanR two component system, and D-Ala-D-Lac or D-Ala-D-Ser dipsipeptides are formed in place of D-Ala-D-Ala dipeptide. Thus, VCM cannot bind to pentadepsipeptide[D-Lac] or pentadepsipeptide[D-Ser]. The D-Ala-D-Lac variation shows high levels of resistance to VCM, especially in VanA type, wheras the D-Ala-D-Ser variation shows low levels of resistance. The modified pepidoglycan can interact with cross-linking enzymes (PBPs), thus cell wall is successfully formed.

Genes:
* ddl (LY180_00450): D-alanine--D-alanine ligase [K01921; EC 6.3.2.4]
* LY180_06045: alanine racemase [K01775; EC 5.1.1.1]
* alr (LY180_21290): alanine racemase [K01775; EC 5.1.1.1]
* murF (LY180_00420): UDP-N-acetylmuramoyl-tripeptide--D-alanyl-D-alanine ligase [K01929; EC 6.3.2.10]
* mraY (LY180_00425): phospho-N-acetylmuramoyl-pentapeptide-transferase [K01000; EC 2.7.8.13]
* murG (LY180_00440): UDP-diphospho-muramoylpentapeptide beta-N-acetylglucosaminyltransferase [K02563; EC 2.4.1.227]
